Prokaryote_Universal (emmamglass/reconstructor): 5-oxo-L-proline metabolism
Organism: an organism or community that the file does not name
5 reactions.
The model file names no subsystems; reactions are grouped by the subsystem or pathway that their identifiers have in BiGG, VMH, KEGG or MetaCyc, so a group may be only a fragment of its pathway.

1. Rxnqt-4304.C, EC 4.3.2.7
   GSH → Cys-Gly + 5-Oxoproline  (cytosol)

2. rxn47211_c, EC 3.4.19.3
   H2O + Protein-N-terminal-5-oxo-prolines ⇌ 5-Oxoproline + N-Terminal amino acid  (cytosol)

3. rxn41770_c, EC 2.3.2.5
   Proteins-with-N-Terminal-L-Glutamine ⇌ NH3 + Protein-N-terminal-5-oxo-prolines  (cytosol)

4. rxn44194_c
   Proteins-with-N-Terminal-L-Glutamate ⇌ H2O + Protein-N-terminal-5-oxo-prolines  (cytosol)

5. rxn41871_c
   L-Glutamyl 5-phosphate → Phosphate + H+ + 5-Oxoproline  (cytosol)